Pathway: Carbon fixation in photosynthetic organisms - Sulfitobacter sp. TCYB15
KEGG pathway suly00710
Organism: Sulfitobacter sp. TCYB15 (Prokaryotes > Bacteria > Alphaproteobacteria > Sulfitobacter)
Derived from the reference map by orthology, which does not show that the pathway is active here.
Only part of this genome's gene assignments is listed here.
Class: Metabolism > Energy metabolism

## Reductive pentose phosphate cycle (Calvin cycle) (module M00165, partly present)
Step 1: CO2 + D-Ribulose 1,5-bisphosphate => 3-Phospho-D-glycerate. Reaction R00024.
Step 2: 3-Phospho-D-glycerate => 3-Phospho-D-glyceroyl phosphate. Reaction R01512.
Step 3: 3-Phospho-D-glyceroyl phosphate => D-Glyceraldehyde 3-phosphate. D-Glyceraldehyde 3-phosphate + Orthophosphate + NAD+ <=> 3-Phospho-D-glyceroyl phosphate + NADH + H+ (R01061, EC 1.2.1.12). Catalysed by glyceraldehyde 3-phosphate dehydrogenase (phosphorylating): gap (ABM428_08015), gap (ABM428_08025).
Step 4: D-Glyceraldehyde 3-phosphate <=> Glycerone phosphate (R01015, EC 5.3.1.1). Catalysed by triosephosphate isomerase (TIM): tpiA (ABM428_08180).
Step 5: D-Glyceraldehyde 3-phosphate + Glycerone phosphate => D-Fructose 1,6-bisphosphate. Reaction R01068.
Step 6: D-Fructose 1,6-bisphosphate => D-Fructose 6-phosphate. Reaction R00762.
Step 7: D-Fructose 6-phosphate + D-Glyceraldehyde 3-phosphate <=> D-Erythrose 4-phosphate + D-Xylulose 5-phosphate (R01067, EC 2.2.1.1). Catalysed by transketolase: tkt (ABM428_08040).
Step 8: D-Erythrose 4-phosphate + Glycerone phosphate => Sedoheptulose 1,7-bisphosphate. Reaction R01829.
Step 9: From the product of step 7: D-Erythrose 4-phosphate + D-Fructose 6-phosphate => Sedoheptulose 7-phosphate + D-Glyceraldehyde 3-phosphate. Sedoheptulose 7-phosphate + D-Glyceraldehyde 3-phosphate <=> D-Erythrose 4-phosphate + D-Fructose 6-phosphate (R08575, EC 2.2.1.2). Catalysed by transaldolase: fsa (ABM428_04250).
Step 10: From the product of step 8: Sedoheptulose 1,7-bisphosphate => Sedoheptulose 7-phosphate. Reaction R01845.
Step 11: Sedoheptulose 7-phosphate + D-Glyceraldehyde 3-phosphate <=> D-Ribose 5-phosphate + D-Xylulose 5-phosphate (R01641, EC 2.2.1.1). Catalysed by transketolase: tkt.
Step 12: D-Ribose 5-phosphate <=> D-Ribulose 5-phosphate (R01056, EC 5.3.1.6). Catalysed by ribose 5-phosphate isomerase A: rpiA (ABM428_07090).
Step 13: From the product of step 11: D-Xylulose 5-phosphate => D-Ribulose 5-phosphate. D-Ribulose 5-phosphate <=> D-Xylulose 5-phosphate (R01529, EC 5.1.3.1). Catalysed by ribulose-phosphate 3-epimerase: rpe (ABM428_05205).
Step 14: D-Ribulose 5-phosphate => D-Ribulose 1,5-bisphosphate. Reaction R01523.

## Further reactions
Oxaloacetate => (S)-Malate. (S)-Malate + NAD+ <=> Oxaloacetate + NADH + H+ (R00342, EC 1.1.1.37). Catalysed by malate dehydrogenase: mdh (ABM428_03970).
(S)-Malate <=> Pyruvate + CO2. (S)-Malate + NADP+ <=> Pyruvate + CO2 + NADPH + H+ (R00216, EC 1.1.1.40). Catalysed by malate dehydrogenase (oxaloacetate-decarboxylating)(NADP+): ABM428_12650.

## Modules complete in this genome
CAM (Crassulacean acid metabolism), light (M00169)
